One subsystem of Path2Models BMID000000142259, a genome-scale metabolic model of Edwardsiella tarda C07-087: 27 reactions and 18 genes.
The model assigns no subsystems; reactions are grouped by the KEGG pathway of their KEGG reaction, so a group may be only a fragment of its pathway. Arrows are two-way because the pipeline did not curate directions.

- H(+) + NADH(2-) + folate <-> dihydrofolate(2-) + NAD(+) in the intracellular. dihydrofolate:NAD+ oxidoreductase (EC 1.5.1.3), encoded by ETAC_02885. KEGG R02235.
- H(+) + NADH(2-) + dihydrofolate(2-) <-> (6S)-5,6,7,8-tetrahydrofolate + NAD(+) in the intracellular. 5,6,7,8-tetrahydrofolate:NAD+ oxidoreductase (EC 1.5.1.3), encoded by ETAC_02885 or ETAC_08045. KEGG R00936.
- 2 H(+) + 2 NADH(2-) + folate <-> (6S)-5,6,7,8-tetrahydrofolate + 2 NAD(+) in the intracellular. 5,6,7,8-tetrahydrofolate:NAD+ oxidoreductase (EC 1.5.1.3), encoded by ETAC_02885. KEGG R00937.
- H(+) + dihydrofolate(2-) + NADPH <-> NADP(+) + (6S)-5,6,7,8-tetrahydrofolate in the intracellular. 5,6,7,8-tetrahydrofolate:NADP+ oxidoreductase (EC 1.5.1.3), encoded by ETAC_02885 or ETAC_08045. KEGG R00939.
- H(+) + NADPH + folate <-> dihydrofolate(2-) + NADP(+) in the intracellular. dihydrofolate:NADP+ oxidoreductase (EC 1.5.1.3), encoded by ETAC_02885. KEGG R02236.
- H(+) + dihydrofolate(2-) + ADP + phosphate <-> ATP + L-glutamate + 7,8-dihydropteroate in the intracellular. 7,8-dihydropteroate:L-glutamate ligase (ADP-forming) (EC 6.3.2.12, 6.3.2.17), encoded by ETAC_11420. KEGG R02237.
- 2-Amino-4-hydroxy-6-hydroxymethyl-7,8-dihydropteridine diphosphate + 4-aminobenzoate <-> diphosphate(3-) + 7,8-dihydropteroate in the intracellular. 2-amino-4-hydroxy-6-hydroxymethyl-7,8-dihydropteridine-diphosphate:4-aminobenzoate 2-amino-4-hydroxydihydropteridine-6-methenyltransferase (EC 2.5.1.15), encoded by ETAC_01775. KEGG R03067.
- H2O + 7,8-dihydropteroate <-> 4-aminobenzoate + 2-amino-6-(hydroxymethyl)-7,8-dihydropteridin-4-ol in the intracellular. 2-amino-4-hydroxy-6-hydroxymethyl-7,8-dihydropteridine:4-aminobenzoate 2-amino-4-hydroxydihydropteridine-6-methenyltransferase (EC 2.5.1.15), encoded by ETAC_01775. KEGG R03066.
- H(+) + 2-Amino-4-hydroxy-6-hydroxymethyl-7,8-dihydropteridine diphosphate + AMP <-> ATP + 2-amino-6-(hydroxymethyl)-7,8-dihydropteridin-4-ol in the intracellular. ATP:2-amino-4-hydroxy-6-hydroxymethyl-7,8-dihydropteridine 6'-pyrophosphotransferase (EC 2.7.6.3), encoded by ETAC_03325. KEGG R03503.
- 7,8-dihydroneopterin <-> glycolaldehyde + 2-amino-6-(hydroxymethyl)-7,8-dihydropteridin-4-ol in the intracellular. 2-amino-4-hydroxy-6-(D-erythro-1,2,3-trihydroxypropyl)-7,8-dihydropteridine glycolaldehyde-lyase (EC 4.1.2.25), encoded by ETAC_02235. KEGG R03504.
- H(+) + pyruvate + 4-aminobenzoate <-> 4-amino-4-deoxychorismate(1-) in the intracellular. 4-amino-4-deoxychorismate pyruvate-lyase (EC 4.1.3.38), encoded by ETAC_09955. KEGG R05553.
- chorismate(2-) + L-glutamine zwitterion <-> 4-amino-4-deoxychorismate(1-) + L-glutamate in the intracellular. chorismate:L-glutamine aminotransferase (EC 2.6.1.85), encoded by ETAC_08430. KEGG R01716.
- Tetrahydrofolyl-[Glu](n) + ATP + L-glutamate <-> Tetrahydrofolyl-[Glu](n) + ADP + phosphate in the intracellular. Tetrahydrofolyl-[Glu](n):L-glutamate gamma-ligase (ADP-forming) (EC 6.3.2.17), encoded by ETAC_11420. KEGG R04241.
- ATP + (6S)-5,6,7,8-tetrahydrofolate + L-glutamate <-> a tetrahydrofolate-glutamate + ADP + phosphate in the intracellular. Tetrahydrofolate:L-glutamate gamma-ligase (ADP-forming) (EC 6.3.2.17), encoded by ETAC_11420. KEGG R00942.
- H2O + GTP <-> diphosphate(3-) + cyclic pyranopterin monophosphate hydrate in the intracellular. GTP 8,9-lyase (cyclic pyranopterin monophosphate-forming) (EC 4.1.99.18), encoded by ETAC_11080 or ETAC_11085. KEGG R09394.
- cyclic pyranopterin monophosphate hydrate + 2 a sulfur acceptor <-> Molybdopterin in the intracellular. R09395, encoded by ETAC_11070 or ETAC_11075. KEGG R09395.
- 2 H(+) + 2 NADPH + folate <-> 2 NADP(+) + (6S)-5,6,7,8-tetrahydrofolate in the intracellular. 5,6,7,8-tetrahydrofolate:NADP+ oxidoreductase (EC 1.5.1.3), encoded by ETAC_02885. KEGG R00940.
- 3 H(+) + 7-cyano-7-deazaguanine + 2 NADPH <-> 7-ammoniomethyl-7-deazaguanine + 2 NADP(+) in the intracellular. 7-aminomethyl-7-carbaguanine:NADP+ oxidoreductase (EC 1.7.1.13), encoded by ETAC_03495. KEGG R07605.
- H(+) + H2O + GTP <-> Formamidopyrimidine nucleoside triphosphate in the intracellular. GTP 8,9-hydrolase (EC 3.5.4.16), encoded by ETAC_05540. KEGG R00428.
- H2O + Formamidopyrimidine nucleoside triphosphate <-> 2 H(+) + formate + triaminopyrimidine triphosphate in the intracellular. formamidopyrimidine nucleoside triphosphate amidohydrolase (EC 3.5.4.16), encoded by ETAC_05540. KEGG R05046.
- H(+) + triaminopyrimidine triphosphate <-> 2,5-Diamino-6-(5'-triphosphoryl-3',4'-trihydroxy-2'-oxopentyl)- amino-4-oxopyrimidine in the intracellular. 2,5-Diaminopyrimidine nucleoside triphosphate mutase (EC 3.5.4.16), encoded by ETAC_05540. KEGG R05048.
- H(+) + H2O + 7,8-dihydroneopterin 3'-triphosphate(4-) <-> 2,5-Diamino-6-(5'-triphosphoryl-3',4'-trihydroxy-2'-oxopentyl)- amino-4-oxopyrimidine in the intracellular. 2-Amino-4-hydroxy-6-(erythro-1,2,3-trihydroxypropyl) dihydropteridine triphosphate hydrolase (EC 3.5.4.16), encoded by ETAC_05540. KEGG R04639.
- H(+) + H2O + 7-cyano-7-deazaguanine + ADP + phosphate <-> NH4(+) + ATP + 7-carboxy-7-deazaguanine in the intracellular. 7-carboxy-7-carbaguanine:ammonia ligase (ADP-forming) (EC 6.3.4.20), encoded by ETAC_04760. KEGG R09978.
- H(+) + 6-carboxy-5,6,7,8-tetrahydropterin <-> NH4(+) + 7-carboxy-7-deazaguanine in the intracellular. 6-carboxy-5,6,7,8-tetrahydropterin ammonia-lyase (EC 4.3.99.3), encoded by ETAC_04975. KEGG R10002.
- 3 H2O + 7,8-dihydroneopterin 3'-triphosphate(4-) <-> 2 H(+) + 3 phosphate + 7,8-dihydroneopterin in the intracellular. 2-Amino-4-hydroxy-6-(erythro-1,2,3-trihydroxypropyl) dihydropteridine triphosphate phosphohydrolase (alkaline optimum) (EC 3.1.3.1), encoded by ETAC_13900. KEGG R04620.
- H(+) + triphosphate(4-) + 6-pyruvoyl-5,6,7,8-tetrahydropterin <-> H(+) + 7,8-dihydroneopterin 3'-triphosphate(4-) in the intracellular. 2-amino-4-hydroxy-6-(erythro-1,2,3-trihydroxypropyl) dihydropteridine triphosphate lyase (EC 4.2.3.12), encoded by ETAC_04990. KEGG R04286.
- H(+) + H2O + 7,8-dihydroneopterin 3'-triphosphate(4-) <-> 2 H(+) + 6-carboxy-5,6,7,8-tetrahydropterin + triphosphate(4-) + acetaldehyde in the intracellular. 7,8-dihydroneopterin 3'-triphosphate acetaldehyde-lyase (6-carboxy-5,6,7,8-tetrahydropterin and triphosphate-forming) (EC 4.1.2.50), encoded by ETAC_04990. KEGG R09959.

Subsystem: Folate biosynthesis